Glyoxylate Metabolism in Escherichia coli
Subsystem of all_models_refined (auz107/DS_Lab), a genome-scale metabolic model of Escherichia coli. It holds 4 reactions and 4 genes.

- 2 Glyoxylate + H+ -> 2-Hydroxy-3-oxopropanoate + CO2 in the cytosol. glyoxalate carboligase (EC 4.1.1.47), encoded by gcl [b0507].
- ATP + (R)-Glycerate -> 3-Phospho-D-glycerate + ADP + H+ in the cytosol. glycerate kinase (EC 2.7.1.31), encoded by glxK [b0514].
- Glyoxylate + H+ + NADH -> Glycolate + NAD+ in the cytosol. Glycolate dehydrogenase (NAD) (EC 1.1.1.26, 1.1.1.29, 1.1.1.79), encoded by (ghrB [b3553]) or (ghrA [b1033]).
- Glyoxylate + H+ + NADPH -> Glycolate + NADP+ in the cytosol. Glycolate dehydrogenase (NADP) (EC 1.1.1.79), encoded by (ghrA [b1033]) or (ghrB [b3553]).